One subsystem of ER (cumbof/muODE), a genome-scale metabolic model of an organism or community that the file does not name: 4 reactions and 2 genes.

1. ATP:sulfate adenylyltransferase, EC 2.7.7.4
   ATP + Sulfate <-> PPi + APS  (cytosol)
   Genes: CP001107_1_2184 and CP001107_1_2185

2. ATP:adenylylsulfate 3'-phosphotransferase, EC 2.7.1.25
   ATP + APS -> H+ + ADP + 3-phosphoadenylylsulfate  (cytosol)
   Genes: CP001107_1_2184

3. ATP:selenate adenylyltransferase, EC 2.7.7.4
   ATP + Selenate -> PPi + H+ + Adenylylselenate  (cytosol)
   Genes: CP001107_1_2184 and CP001107_1_2185

4. ATP:adenylylsulfate 3'-phosphotransferase, EC 2.7.1.25
   ATP + Adenylylselenate -> H+ + ADP + 3'-Phosphoadenylylselenate  (cytosol)
   Genes: CP001107_1_2184

Genes: CP001107_1_2184, CP001107_1_2185

Subsystem: SO4ASSIM-PWY2